Cardiolipin Biosynthesis CL(a-13:0/19:0/23:0/25:0) (SMP0327890)

Organism: Mus musculus
Category: Metabolite Pathway / Metabolic

Summary:
Cardiolipin (CL) is an important component of the inner mitochondrial membrane where it constitutes about 20% of the total lipid composition. It is essential for the optimal function of numerous enzymes that are involved in mitochondrial energy metabolism (Wikipedia). Cardiolipin biosynthesis occurs mainly in the mitochondria, but there also exists an alternative synthesis route for CDP-diacylglycerol that takes place in the endoplasmic reticulum. This second route may supplement this pathway. All membrane-localized enzymes are coloured dark green in the image. First, dihydroxyacetone phosphate (or glycerone phosphate) from glycolysis is used by the cytosolic enzyme glycerol-3-phosphate dehydrogenase [NAD(+)] to synthesize sn-glycerol 3-phosphate. Second, the mitochondrial outer membrane enzyme glycerol-3-phosphate acyltransferase esterifies an acyl-group to the sn-1 position of sn-glycerol 3-phosphate to form 1-acyl-sn-glycerol 3-phosphate (lysophosphatidic acid or LPA). Third, the enzyme 1-acyl-sn-glycerol-3-phosphate acyltransferase converts LPA into phosphatidic acid (PA or 1,2-diacyl-sn-glycerol 3-phosphate) by esterifying an acyl-group to the sn-2 position of the glycerol backbone. PA is then transferred to the inner mitochondrial membrane to continue cardiolipin synthesis. Fourth, magnesium-dependent phosphatidate cytidylyltransferase catalyzes the conversion of PA into CDP-diacylglycerol. Fifth, CDP-diacylglycerol--glycerol-3-phosphate 3-phosphatidyltransferase synthesizes phosphatidylglycerophosphate (PGP). Sixth, phosphatidylglycerophosphatase and protein-tyrosine phosphatase dephosphorylates PGP to form phosphatidylglycerol (PG). Last, cardiolipin synthase catalyzes the synthesis of cardiolipin by transferring a phosphatidyl group from a second CDP-diacylglycerol to PG. It requires a divalent metal cation cofactor.

References:
PMID 3027100, PMID 3755721, PMID 3015943, PMID 1721057, PMID 16682971, PMID 16141072